Pentose phosphate pathway in Oceanobacillus caeni HM6
Subsystem of EMBL GEMs Oceanobacillus caeni HM6, a genome-scale metabolic model of Oceanobacillus caeni HM6. It holds 10 reactions and 15 genes.
The model file names no subsystems; reactions are grouped by the subsystem or pathway that their identifiers have in BiGG, VMH, KEGG or MetaCyc, so a group may be only a fragment of its pathway.

- 2-Dehydro-3-deoxy-D-gluconate 6-phosphate -> Glyceraldehyde 3-phosphate + Pyruvate in the cytosol. 2-dehydro-3-deoxy-phosphogluconate aldolase (EC 4.1.2.55), encoded by WP_047186591.1.
- Glyceraldehyde 3-phosphate + Sedoheptulose 7-phosphate <-> D-Erythrose 4-phosphate + D-Fructose 6-phosphate in the cytosol. Transaldolase (EC 2.2.1.2), encoded by WP_047186685.1 or WP_060668469.1.
- D-Erythrose 4-phosphate + D-Xylulose 5-phosphate <-> D-Fructose 6-phosphate + Glyceraldehyde 3-phosphate in the cytosol. Transketolase (EC 2.2.1.1), encoded by WP_047186123.1 or WP_060669341.1 or (WP_060667774.1 and WP_083452491.1).
- Alpha-D-Ribose 5-phosphate + D-Xylulose 5-phosphate <-> Glyceraldehyde 3-phosphate + Sedoheptulose 7-phosphate in the cytosol. Transketolase (EC 2.2.1.1), encoded by WP_047186123.1 or WP_060669341.1 or (WP_060667774.1 and WP_083452491.1).
- D-Glucose 6-phosphate + NADP+ <-> 6-phospho-D-glucono-1,5-lactone + H+ + NADPH in the cytosol. Glucose 6-phosphate dehydrogenase (EC 1.1.1.49), encoded by WP_047183954.1.
- 6-phospho-D-glucono-1,5-lactone + H2O -> 6-Phospho-D-gluconate + H+ in the cytosol. 6-phosphogluconolactonase (EC 3.1.1.31), encoded by WP_060668930.1.
- 6-Phospho-D-gluconate + NADP+ -> CO2 + NADPH + D-Ribulose 5-phosphate in the cytosol. Phosphogluconate dehydrogenase (EC 1.1.1.44), encoded by WP_047184311.1 or WP_047185866.1.
- D-Ribulose 5-phosphate <-> D-Xylulose 5-phosphate in the cytosol. Ribulose 5-phosphate 3-epimerase (EC 5.1.3.1), encoded by WP_047186006.1.
- Alpha-D-Ribose 5-phosphate <-> D-Ribulose 5-phosphate in the cytosol. Ribose-5-phosphate isomerase (EC 5.3.1.6), encoded by WP_047185651.1 or WP_060669342.1.
- D-Glucose 6-phosphate <-> Beta D glucose 6 phosphate in the cytosol. Glucose 6 phosphate isomerase (EC 5.3.1.9), encoded by WP_047184604.1.